One subsystem of Lactobacillus capillatus DSM 19910 (Tjmoutinho/Lactobacillus), a genome-scale metabolic model of Liquorilactobacillus capillatus DSM 19910: 4 reactions and 2 genes.
The model file names no subsystems; reactions are grouped by the subsystem or pathway that their identifiers have in BiGG, VMH, KEGG or MetaCyc, so a group may be only a fragment of its pathway.

1. rxn04779, EC 3.5.4.-
   H2O + H+ + Cyromazine ⇌ NH3 + N-Cyclopropylammeline  (cytosol)
   Genes: 1423731_._3_._peg_._1567

2. rxn04780, EC 3.5.4.-
   H2O + H+ + N-Cyclopropylammeline ⇌ NH3 + N-Cyclopropylammelide  (cytosol)
   Genes: 1423731_._3_._peg_._1567

3. rxn04781, EC 3.5.4.-
   H2O + H+ + N-Cyclopropylammelide ⇌ Cyanuric acid + Cyclopropylamine  (cytosol)
   Genes: 1423731_._3_._peg_._1567

4. biuret amidohydrolase, EC 3.5.1.84
   H2O + Biuret ⇌ NH3 + Allophanate  (cytosol)
   Genes: 1423731_._3_._peg_._1580

Genes: 1423731_._3_._peg_._1567, 1423731_._3_._peg_._1580

Subsystem: Atrazine degradation